bsubtilis (hollowjellyfish0405/GEM-Analysis-gapseq-AlphaGEM-Zebrafish): genome-scale metabolic model of an organism or community that the file does not name
File gapseq_matched.xml in the GitHub repository hollowjellyfish0405/GEM-Analysis-gapseq-AlphaGEM-Zebrafish.
gapseq version: 1.4.0 7783df4e; Sequence DB md5sum: 954ab58 (2024-11-06, Bacteria)

The model has 2787 reactions, 2341 metabolites and 921 genes. Metabolites by compartment: cytosol 2108, extracellular space 210, periplasm 23.

Subsystems (reactions, genes):
- Reactions with no subsystem: 366, 169
- Exchange and demand reactions: 211, 0
- oleate beta-oxidation: 113, 15
- nicotine degradation IV: 109, 5
- melatonin degradation I: 107, 4
- nicotine degradation V: 106, 4
- palmitate biosynthesis II (type II fatty acid synthase): 95, 12
- stearate biosynthesis II (bacteria and plants): 95, 12
- 1,5-anhydrofructose degradation: 92, 6
- PWY-8279: 86, 13
- acetone degradation I (to methylglyoxal): 86, 2
- vanillin biosynthesis I: 86, 2
- bupropion degradation: 86, 2
- acetone degradation III (to propane-1,2-diol): 86, 2
- fatty acid salvage: 81, 11
- stearate biosynthesis IV: 81, 11
- phytol degradation: 80, 22
- serotonin degradation: 79, 18
- anteiso-branched-chain fatty acid biosynthesis: 71, 23
- odd iso-branched-chain fatty acid biosynthesis: 71, 23
- even iso-branched-chain fatty acid biosynthesis: 71, 23
- 2-methyl-branched fatty acid beta-oxidation: 70, 14
- fatty acid beta-oxidation I: 67, 8
- valproate beta-oxidation: 66, 15
- sphingosine and sphingosine-1-phosphate metabolism: 63, 25
- type I lipoteichoic acid biosynthesis (S. aureus): 63, 7
- platensimycin biosynthesis: 62, 11
- palmitoleate biosynthesis I (from (5Z)-dodec-5-enoate): 62, 12
- fatty acid elongation -- saturated: 61, 12
- fatty acid beta-oxidation II (peroxisome): 60, 8
- benzoyl-CoA biosynthesis: 60, 8
- fatty acid beta-oxidation VI (peroxisome): 60, 8
- mycolate biosynthesis: 60, 26
- (8E,10E)-dodeca-8,10-dienol biosynthesis: 59, 10
- noradrenaline and adrenaline degradation: 58, 16
- streptorubin B biosynthesis: 58, 22
- 8-amino-7-oxononanoate biosynthesis I: 57, 13
- octane oxidation: 56, 14
- fatty acid alpha-oxidation II: 56, 14
- ceramide degradation by alpha-oxidation: 56, 14
- ceramide and sphingolipid recycling and degradation (yeast): 56, 14
- (5Z)-dodecenoate biosynthesis I: 56, 11
- gondoate biosynthesis (anaerobic): 56, 11
- oleate biosynthesis IV (anaerobic): 56, 11
- (5Z)-dodecenoate biosynthesis II: 56, 11
- MUC-GLYCAN DEG: 54, 3
- tetradecanoate biosynthesis (mitochondria): 53, 13
- heterolactic fermentation: 52, 18
- cis-vaccenate biosynthesis: 52, 12
- pyrimidine deoxyribonucleotides de novo biosynthesis I: 49, 53
- suberin monomers biosynthesis: 49, 6
- putrescine degradation III: 48, 13
- pyrimidine deoxyribonucleotides de novo biosynthesis III: 47, 52
- cutin biosynthesis: 47, 3
- stearate biosynthesis I (animals and fungi): 47, 3
- sporopollenin precursors biosynthesis: 47, 3
- octanoyl-[acyl-carrier protein] biosynthesis (mitochondria, yeast): 47, 12
- L-tryptophan degradation V (side chain pathway): 46, 15
- aromatic biogenic amine degradation (bacteria): 44, 12
- adipate biosynthesis: 44, 10
- adipate degradation: 44, 10
- pyrimidine deoxyribonucleotides biosynthesis from CTP: 43, 50
- glycolysis I (from glucose 6-phosphate): 43, 13
- ethanol degradation II: 43, 17
- glycolysis III (from glucose): 42, 13
- L-tryptophan degradation X (mammalian, via tryptamine): 42, 13
- dopamine degradation: 42, 12
- phenylacetate degradation I (aerobic): 42, 8
- benzoyl-CoA degradation I (aerobic): 42, 8
- stearate biosynthesis III (fungi): 42, 24
- cholesterol degradation to androstenedione I (cholesterol oxidase): 41, 5
- cholesterol degradation to androstenedione II (cholesterol dehydrogenase): 41, 5
- docosahexaenoate biosynthesis III (6-desaturase, mammals): 41, 6
- (4Z,7Z,10Z,13Z,16Z)-docosapentaenoate biosynthesis (6-desaturase): 41, 6
- methyl ketone biosynthesis (engineered): 41, 5
- 8-amino-7-oxononanoate biosynthesis IV: 40, 10
- palmitate biosynthesis I (type I fatty acid synthase): 40, 26
- glycolysis II (from fructose 6-phosphate): 39, 12
- stachyose degradation: 39, 7
- 4-hydroxybenzoate biosynthesis III (plants): 39, 8
- oleate biosynthesis I (plants): 39, 4
- BIFIDOSHUNT2: 38, 13
- androstenedione degradation: 38, 5
- androstenedione degradation II (anaerobic): 38, 5
- UTP and CTP dephosphorylation I: 37, 44
- Bifidobacterium shunt: 37, 13
- glycolysis IV (plant cytosol): 37, 20
- pyruvate fermentation to hexanol (engineered): 37, 8
- pyruvate fermentation to isobutanol (engineered): 36, 14
- formaldehyde assimilation II (assimilatory RuMP Cycle): 36, 9
- pyrimidine deoxyribonucleotides de novo biosynthesis IV: 35, 49
- fatty acid biosynthesis initiation (type I): 35, 32
- phenylethanol biosynthesis: 35, 5
- salidroside biosynthesis: 35, 5
- Spodoptera littoralis pheromone biosynthesis: 35, 7
- long chain fatty acid ester synthesis (engineered): 34, 11
- L-glutamate degradation V (via hydroxyglutarate): 34, 19
- CDP-diacylglycerol biosynthesis II: 34, 2
- CDP-diacylglycerol biosynthesis I: 34, 2
- CDP-diacylglycerol biosynthesis III: 34, 2
- 6-gingerol analog biosynthesis (engineered): 34, 5
- mitochondrial NADPH production (yeast): 33, 21
- 3-hydroxypropanoate/4-hydroxybutanate cycle: 33, 19
- pyruvate fermentation to butanol I: 33, 15
- long-chain fatty acid activation: 33, 3
- capsaicin biosynthesis: 33, 3
- wax esters biosynthesis II: 33, 3
- gamma-linolenate biosynthesis II (animals): 33, 3
- linoleate biosynthesis II (animals): 33, 3
- phosphatidylcholine acyl editing: 33, 3
- alkane biosynthesis II: 33, 3
- icosapentaenoate biosynthesis II (6-desaturase, mammals): 33, 3
- icosapentaenoate biosynthesis III (8-desaturase, mammals): 33, 3
- cardiolipin biosynthesis III: 33, 2
- cardiolipin biosynthesis II: 33, 2
- cardiolipin biosynthesis I: 33, 2
- phosphatidylethanolamine biosynthesis I: 32, 2
- poly(glycerol phosphate) wall teichoic acid biosynthesis: 31, 48
- pyrimidine deoxyribonucleotides de novo biosynthesis II: 31, 7
- dZTP biosynthesis: 31, 7
- L-isoleucine degradation I: 31, 18
- ethanol degradation IV: 30, 18
- tunicamycin biosynthesis: 30, 5
- inosine 5'-phosphate degradation: 30, 8
- adenosine nucleotides degradation II: 30, 7
- pyruvate fermentation to butanoate: 30, 14
- melibiose degradation: 30, 1
- guanosine nucleotides degradation III: 29, 8
- reductive TCA cycle I: 29, 9
- TCA cycle I (prokaryotic): 29, 12
- detoxification of reactive carbonyls in chloroplasts: 29, 4
- unsaturated, even numbered fatty acid beta-oxidation: 29, 4
- methylaspartate cycle: 28, 16
- TCA cycle VI (Helicobacter): 28, 11
- 1,3-propanediol biosynthesis (engineered): 28, 7
- butanol and isobutanol biosynthesis (engineered): 27, 15
- pyridine nucleotide cycling (plants): 27, 11
- TCA cycle IV (2-oxoglutarate decarboxylase): 27, 20
- TCA cycle VII (acetate-producers): 27, 9
- formaldehyde assimilation III (dihydroxyacetone cycle): 27, 10
- L-arabinose degradation II: 27, 5
- D-arabinose degradation V: 27, 5
- ethanol degradation III: 26, 13
- partial TCA cycle (obligate autotrophs): 26, 9
- TCA cycle V (2-oxoglutarate synthase): 26, 12
- anandamide biosynthesis I: 26, 2
- methylglyoxal degradation III: 26, 4
- D-galactose degradation IV: 26, 4
- Rubisco shunt: 25, 6
- glutaryl-CoA degradation: 25, 10
- pyruvate fermentation to butanol II (engineered): 25, 7
- 3-methylbutanol biosynthesis (engineered): 25, 9
- propanoate fermentation to 2-methylbutanoate: 25, 8
- PWY-8427: 25, 7
- petroselinate biosynthesis: 25, 10
- peptidoglycan recycling I: 24, 9
- histamine degradation: 24, 12
- hypotaurine degradation: 24, 14
- L-phenylalanine degradation III: 24, 12
- Calvin-Benson-Bassham cycle: 24, 9
- homocysteine and cysteine interconversion: 24, 7
- 10-cis-heptadecenoyl-CoA degradation (yeast): 24, 4
- 10-trans-heptadecenoyl-CoA degradation (reductase-dependent, yeast): 24, 4
- 9-cis, 11-trans-octadecadienoyl-CoA degradation (isomerase-dependent, yeast): 24, 4
- L-isoleucine biosynthesis I (from threonine): 23, 15
- gluconeogenesis I: 23, 17
- PWY-8404: 23, 9
- fatty acid alpha-oxidation I (plants): 23, 11
- alkane oxidation: 23, 11
- limonene degradation IV (anaerobic): 23, 11
- TCA cycle III (animals): 23, 12
- Entner-Doudoroff pathway III (semi-phosphorylative): 22, 7
- pyruvate fermentation to ethanol III: 22, 4
- reductive TCA cycle II: 22, 10
- pyrimidine ribonucleosides salvage I: 22, 2
- L-tyrosine degradation III: 22, 9
- L-phenylalanine degradation IV (mammalian, via side chain): 22, 15
- sitosterol degradation to androstenedione: 22, 3
- plasmalogen biosynthesis I (aerobic): 22, 2
- bacterial bioluminescence: 22, 3
- heme degradation I: 22, 3
- L-isoleucine biosynthesis III: 21, 12
- L-valine biosynthesis: 21, 12
- glycolysis V (Pyrococcus): 21, 7
- 2-oxoisovalerate decarboxylation to isobutanoyl-CoA: 21, 17
- acetylene degradation: 21, 6
- ethanolamine utilization: 21, 6
- (R)- and (S)-3-hydroxybutanoate biosynthesis (engineered): 21, 5
- 2-methylpropene degradation: 21, 5
- methyl tert-butyl ether degradation: 21, 5
- FOLATE-SYN-GS1: 21, 12
- L-valine degradation II: 21, 6
- L-leucine degradation III: 21, 6
- L-isoleucine degradation II: 21, 6
- 4-oxopentanoate degradation: 21, 7
- L-valine degradation I: 21, 28
- thyroid hormone metabolism II (via conjugation and/or degradation): 21, 2
- anandamide biosynthesis II: 21, 1
- palmitoyl ethanolamide biosynthesis: 21, 1
- glycogen degradation I: 20, 8
- aerobic respiration I (cytochrome c): 20, 15
- NAD(P)/NADPH interconversion: 20, 10
- adenine and adenosine salvage III: 20, 7
- Entner-Doudoroff pathway II (non-phosphorylative): 20, 4
- gluconeogenesis III: 20, 12
- L-methionine biosynthesis I: 20, 6
- jasmonic acid biosynthesis: 20, 4
- saponin biosynthesis II: 20, 2
- tRNA charging: 20, 23
- L-isoleucine biosynthesis IV: 19, 13
- NAD/NADP-NADH/NADPH cytosolic interconversion (yeast): 19, 14
- guanosine ribonucleotides de novo biosynthesis: 19, 4
- adenosine nucleotides degradation I: 19, 4
- purine nucleobases degradation II (anaerobic): 19, 11
- ethanol degradation I: 19, 4
- pyruvate fermentation to ethanol I: 19, 4
- TCA cycle II (plants and fungi): 19, 12
- (S)-propane-1,2-diol degradation: 19, 7
- pentose phosphate pathway (non-oxidative branch) II: 19, 5
- L-methionine biosynthesis II (plants): 19, 6
- ethylbenzene degradation (anaerobic): 19, 3
- 4-ethylphenol degradation (anaerobic): 19, 3
- fatty acid beta-oxidation (peroxisome, yeast): 19, 3
- 10-trans-heptadecenoyl-CoA degradation (MFE-dependent, yeast): 19, 3
- phenylethylamine degradation I: 19, 10
- TYR-DEG-4HPAC: 19, 10
- aerobic respiration III (alternative oxidase pathway): 19, 9
- L-methionine degradation III: 18, 12
- pyruvate fermentation to ethanol II: 18, 12
- guanosine nucleotides degradation II: 18, 4
- guanine and guanosine salvage: 18, 7
- phosphatidate biosynthesis (yeast): 18, 1
- L-tryptophan degradation VI (via tryptamine): 18, 1
- melatonin degradation II: 18, 1
- diacylglycerol and triacylglycerol biosynthesis: 18, 2
- cellulose degradation II (fungi): 17, 5
- UTP and CTP dephosphorylation II: 17, 43
- NAD salvage pathway III (to nicotinamide riboside): 17, 5
- UTP and CTP de novo biosynthesis: 17, 5
- adenosine deoxyribonucleotides de novo biosynthesis II: 17, 5
- guanosine deoxyribonucleotides de novo biosynthesis II: 17, 5
- guanosine deoxyribonucleotides de novo biosynthesis I: 17, 5
- adenosine deoxyribonucleotides de novo biosynthesis: 17, 5
- guanosine nucleotides degradation I: 17, 3
- anaerobic energy metabolism (invertebrates, cytosol): 17, 10
- L-glutamine biosynthesis III: 17, 7
- TCA cycle VIII (Chlamydia): 17, 12
- acetaldehyde biosynthesis I: 17, 4
- muropeptide degradation: 17, 1
- phosphatidate metabolism, as a signaling molecule: 17, 2
- stigma estolide biosynthesis: 17, 0
- phospholipid remodeling (phosphatidate, yeast): 17, 0
- oleate biosynthesis III (cyanobacteria): 17, 0
- palmitoleate biosynthesis III (cyanobacteria): 17, 0
- L-isoleucine biosynthesis II: 16, 15
- firefly bioluminescence: 16, 3
- ppGpp biosynthesis: 16, 3
- purine deoxyribonucleosides salvage: 16, 5
- (S)-lactate fermentation to propanoate, acetate and hydrogen: 16, 16
- sucrose biosynthesis II: 16, 8
- beta-alanine biosynthesis II: 16, 10
- purine ribonucleosides degradation: 16, 6
- xyloglucan degradation II (exoglucanase): 16, 1
- alpha-tomatine degradation: 15, 2
- linamarin degradation: 15, 2
- coumarin biosynthesis (via 2-coumarate): 15, 2
- lotaustralin degradation: 15, 2
- linustatin bioactivation: 15, 2
- neolinustatin bioactivation: 15, 2
- pyrimidine deoxyribonucleotides dephosphorylation: 15, 4
- pyrimidine deoxyribonucleotide phosphorylation: 15, 3
- adenine and adenosine salvage I: 15, 7
- incomplete reductive TCA cycle: 15, 8
- seleno-amino acid biosynthesis (plants): 15, 9
- folate transformations II: 15, 9
- oleate biosynthesis II (animals and fungi): 15, 1
- PWY-8440: 15, 5
- NADH to cytochrome bd oxidase electron transfer I: 15, 10
- peptidoglycan recycling II: 14, 2
- Fe(II) oxidation: 14, 13
- CMP phosphorylation: 14, 4
- hypoglycin biosynthesis: 14, 5
- PEPTIDOGLYCANSYN-PWY2: 14, 12
- D-galactose degradation I (Leloir pathway): 14, 6
- starch biosynthesis: 14, 6
- N10-formyl-tetrahydrofolate biosynthesis: 14, 9
- pentose phosphate pathway (non-oxidative branch): 14, 3
- starch degradation I: 13, 8
- 2-oxoglutarate decarboxylation to succinyl-CoA: 13, 15
- sucrose degradation II (sucrose synthase): 13, 7
- glucose and glucose-1-phosphate degradation: 13, 3
- UDP-N-acetyl-D-galactosamine biosynthesis II: 13, 8
- glutathione degradation (DUG pathway-yeast): 13, 3
- methylerythritol phosphate pathway I: 13, 8
- methylerythritol phosphate pathway II: 13, 8
- xanthine and xanthosine salvage: 13, 7
- adenine and adenosine salvage V: 13, 4
- purine deoxyribonucleosides degradation II: 13, 4
- purine deoxyribonucleosides degradation I: 13, 4
- nucleoside and nucleotide degradation (archaea): 13, 4
- glycerol-3-phosphate to fumarate electron transfer: 13, 3
- NADH to cytochrome bo oxidase electron transfer I: 13, 7
- L-citrulline biosynthesis: 12, 22
- sucrose degradation III (sucrose invertase): 12, 7
- UDP-N-acetyl-D-glucosamine biosynthesis II: 12, 6
- PWY-8086-GS: 12, 12
- leukotriene biosynthesis: 12, 2
- peptido-conjugates in tissue regeneration biosynthesis: 12, 2
- sucrose degradation IV (sucrose phosphorylase): 12, 4
- glycerophosphodiester degradation: 12, 2
- salinosporamide A biosynthesis: 12, 5
- fluoroacetate and fluorothreonine biosynthesis: 12, 11
- pyrimidine deoxyribonucleosides degradation: 12, 5
- fatty acid biosynthesis initiation I: 12, 25
- pyruvate decarboxylation to acetyl CoA: 11, 19
- flavin biosynthesis III (fungi): 11, 7
- succinate to chytochrome c oxidase via cytochrome c6: 11, 9
- succinate to cytochrome c oxidase via plastocyanin: 11, 9
- NAD phosphorylation and dephosphorylation: 11, 5
- pyrimidine deoxyribonucleosides salvage: 11, 4
- C4 photosynthetic carbon assimilation cycle, PEPCK type: 11, 12
- gallate degradation III (anaerobic): 11, 13
- glycogen degradation II: 11, 4
- formaldehyde assimilation I (serine pathway): 11, 9
- thiazole component of thiamine diphosphate biosynthesis II: 11, 10
- UMP biosynthesis II: 11, 8
- sucrose degradation V (sucrose alpha-glucosidase): 11, 7
- D-galacturonate degradation I: 11, 7
- pentose phosphate pathway (partial): 11, 2
- L-histidine biosynthesis: 11, 9
- L-leucine degradation I: 11, 21
- phytate degradation I: 11, 4
- mandelate degradation I: 11, 11
- 2,5-xylenol and 3,5-xylenol degradation: 11, 15
- arsenic detoxification (mammals): 11, 4
- flavin biosynthesis I (bacteria and plants): 10, 7
- poly(ribitol phosphate) wall teichoic acid biosynthesis I (B. subtilis): 10, 46
- poly(ribitol phosphate) wall teichoic acid biosynthesis II (S. aureus): 10, 46
- poly(3-O-beta-D-glucopyranosyl-N-acetylgalactosamine 1-phosphate) wall teichoic acid biosynthesis: 10, 46
- EXC-STARCH-N27: 10, 50
- NAD salvage pathway I (PNC VI cycle): 10, 9
- S-adenosyl-L-methionine salvage I: 10, 4
- PWY-6151-GS: 10, 4
- SO4ASSIM-PWY2: 10, 9
- adenine salvage: 10, 5
- glycine biosynthesis II: 10, 15
- glycine cleavage: 10, 15
- C4 photosynthetic carbon assimilation cycle, NAD-ME type: 10, 11
- reductive glycine pathway of autotrophic CO2 fixation: 10, 4
- L-glutamate degradation XI (reductive Stickland reaction): 10, 12
- L-arginine biosynthesis II (acetyl cycle): 10, 11
- UDP-N-acetylmuramoyl-pentapeptide biosynthesis II (lysine-containing): 10, 10
- UDP-N-acetylmuramoyl-pentapeptide biosynthesis I (meso-diaminopimelate containing): 10, 10
- glutathione-mediated detoxification I: 10, 7
- acrylate degradation: 10, 4
- propanoyl-CoA degradation II: 10, 4
- formaldehyde oxidation I: 10, 5
- L-cysteine biosynthesis III (from L-homocysteine): 10, 7
- tetrahydrofolate biosynthesis: 10, 7
- dTMP de novo biosynthesis (mitochondrial): 10, 7
- folate transformations I: 10, 5
- glycogen biosynthesis I (from ADP-D-Glucose): 10, 5
- dTDP-L-rhamnose biosynthesis: 10, 5
- glycogen biosynthesis III (from alpha-maltose 1-phosphate): 10, 7
- L-leucine biosynthesis: 10, 7
- m-cresol degradation: 10, 12
- retinol biosynthesis: 10, 5
- bile acid biosynthesis, neutral pathway: 10, 5
- peptidoglycan maturation (meso-diaminopimelate containing): 10, 2
- pyruvate fermentation to (R)-acetoin II: 9, 9
- flavin biosynthesis II (archaea): 9, 6
- 5'-deoxyadenosine degradation II: 9, 3
- L-proline biosynthesis I: 9, 6
- L-Ndelta-acetylornithine biosynthesis: 9, 16
- 4-aminobutanoate degradation V: 9, 13
- L-arginine degradation I (arginase pathway): 9, 12
- trehalose degradation V: 9, 4
- L-arginine degradation X (arginine monooxygenase pathway): 9, 2
- indole-3-acetate biosynthesis II: 9, 4
- glyoxylate cycle: 9, 5
- pyruvate fermentation to propanoate I: 9, 6
- UDP-N-acetyl-D-glucosamine biosynthesis I: 9, 4
- L-lysine biosynthesis II: 9, 12
- L-arginine degradation VI (arginase 2 pathway): 9, 5
- PWY-8187: 9, 5
- starch degradation III: 9, 4
- inosine-5'-phosphate biosynthesis I: 9, 5
- LNT-DEGRADATION: 9, 6
- di-trans,poly-cis-undecaprenyl phosphate biosynthesis: 9, 2
- PWY66-429: 9, 21
- pyruvate fermentation to (R)-acetoin I: 8, 10
- chitin degradation II (Vibrio): 8, 1
- chitin degradation III (Serratia): 8, 1
- aerobic respiration II (cytochrome c) (yeast): 8, 15
- NAD de novo biosynthesis I (from aspartate): 8, 5
- L-proline degradation I: 8, 11
- L-arginine biosynthesis III (via N-acetyl-L-citrulline): 8, 10
- GDP-glucose biosynthesis: 8, 3
- purine nucleobases degradation I (anaerobic): 8, 6
- L-aspartate degradation II: 8, 6
- L-glutamate degradation II: 8, 7
- (R)-cysteate degradation: 8, 6
- 2-methylcitrate cycle I: 8, 7
- 6-hydroxymethyl-dihydropterin diphosphate biosynthesis I: 8, 3
- L-lysine biosynthesis I: 8, 10
- L-lysine biosynthesis VI: 8, 9
- glutathione-mediated detoxification II: 8, 6
- felinine and 3-methyl-3-sulfanylbutan-1-ol biosynthesis: 8, 6
- UMP biosynthesis I: 8, 7
- UMP biosynthesis III: 8, 9
- thiamine salvage IV (yeast): 8, 6
- UDP-N-acetylmuramoyl-pentapeptide biosynthesis III (meso-diaminopimelate containing): 8, 7
- L-proline biosynthesis III: 8, 4
- TRPSYN-PWY2: 8, 8
- tropane alkaloids biosynthesis: 8, 7
- naringenin biosynthesis (engineered): 8, 5
- 3-hydroxypropanoate cycle: 8, 11
- hydrogen sulfide biosynthesis II (mammalian): 8, 7
- glycerol-3-phosphate shuttle: 8, 2
- glucosylglycerol biosynthesis: 8, 4
- glycerol degradation I: 8, 2
- uracil degradation I (reductive): 8, 2
- thymine degradation: 8, 2
- starch degradation V: 8, 3
- 4-deoxy-L-threo-hex-4-enopyranuronate degradation: 8, 5
- inosine-5'-phosphate biosynthesis III: 8, 5
- PWY-8448: 8, 1
- 1,3-dimethylbenzene degradation to 3-methylbenzoate: 8, 13
- 1,4-dimethylbenzene degradation to 4-methylbenzoate: 8, 13
- 3-chlorotoluene degradation II: 8, 13
- salicin biosynthesis: 8, 13
- toluene degradation to benzoate: 8, 13
- glucose degradation (oxidative): 8, 2
- L-ascorbate biosynthesis VI (engineered pathway): 8, 2
- 2-carboxy-1,4-naphthoquinol biosynthesis: 8, 10
- nitrate reduction IX (dissimilatory): 8, 5
- succinate to cytochrome bd oxidase electron transfer: 8, 5
- pyruvate fermentation to (S)-acetoin: 7, 8
- guanine and guanosine salvage II: 7, 3
- methylglyoxal degradation VI: 7, 13
- L-lysine fermentation to acetate and butanoate: 7, 14
- L-isoleucine biosynthesis V: 7, 4
- ethylene biosynthesis II (microbes): 7, 10
- L-lysine biosynthesis IV: 7, 5
- D-galactose detoxification: 7, 3
- trehalose degradation IV: 7, 3
- D-xylose degradation I: 7, 3
- indole-3-acetate biosynthesis III (bacteria): 7, 1
- indole-3-acetate biosynthesis IV (bacteria): 7, 1
- acrylonitrile degradation I: 7, 1
- L-aspartate degradation I: 7, 5
- L-aspartate biosynthesis: 7, 5
- sulfolactate degradation III: 7, 5
- coenzyme M biosynthesis II: 7, 5
- L-lysine degradation V: 7, 8
- 2-methylcitrate cycle II: 7, 6
- drosopterin and aurodrosopterin biosynthesis: 7, 3
- 6-hydroxymethyl-dihydropterin diphosphate biosynthesis IV (Plasmodium): 7, 2
- THRBIOSYN-GS: 7, 6
- PWY1ZNC-1: 7, 6
- L-ascorbate biosynthesis IV (animals, D-glucuronate pathway): 7, 1
- L-tryptophan biosynthesis: 7, 8
- benzoate biosynthesis II (CoA-independent, non-beta-oxidative): 7, 12
- myo-inositol degradation I: 7, 6
- GDP-mannose biosynthesis: 7, 5
- glucosinolate biosynthesis from homomethionine: 7, 4
- glucosinolate biosynthesis from phenylalanine: 7, 4
- glucosinolate biosynthesis from tryptophan: 7, 4
- glucosinolate biosynthesis from tyrosine: 7, 4
- S-(6-hydroxy-4-methylhexan-4-yl)-L-cysteinylglycine degradation: 7, 4
- glucosinolate biosynthesis from dihomomethionine: 7, 4
- glucosinolate biosynthesis from trihomomethionine: 7, 4
- glucosinolate biosynthesis from tetrahomomethionine: 7, 4
- glucosinolate biosynthesis from pentahomomethionine: 7, 4
- glucosinolate biosynthesis from hexahomomethionine: 7, 4
- catechol degradation to 2-hydroxypentadienoate II: 7, 8
- L-lysine degradation I: 7, 14
- L-lysine degradation X: 7, 14
- folate polyglutamylation: 7, 2
- LWP-GS: 7, 5
- streptomycin biosynthesis: 7, 4
- myo-inositol biosynthesis: 7, 1
- D-myo-inositol (1,4,5)-trisphosphate degradation: 7, 1
- phosphopantothenate biosynthesis I: 7, 5
- D-phenylglycine degradation: 7, 12
- pectin degradation II: 7, 2
- L-arabinose degradation I: 7, 3
- L-rhamnose degradation I: 7, 3
- CMP-N-acetylneuraminate biosynthesis I (eukaryotes): 7, 2
- phenylpropanoid biosynthesis: 7, 4
- methylsalicylate degradation: 7, 3
- methyl indole-3-acetate interconversion: 7, 3
- 3,8-divinyl-chlorophyllide a biosynthesis I (aerobic, light-dependent): 7, 2
- heme b biosynthesis I (aerobic): 7, 2
- 3,8-divinyl-chlorophyllide a biosynthesis III (aerobic, light independent): 7, 2
- glycerol-3-phosphate to cytochrome bo oxidase electron transfer: 7, 1
- nitrate reduction X (dissimilatory, periplasmic): 7, 1
- glycerol-3-phosphate to hydrogen peroxide electron transport: 7, 1
- choline biosynthesis III: 7, 2
- (aminomethyl)phosphonate degradation: 6, 4
- glyphosate degradation III: 6, 4
- tetrapyrrole biosynthesis I (from glutamate): 6, 7
- NADPH to cytochrome c oxidase via plastocyanin: 6, 9
- NAD phosphorylation and transhydrogenation: 6, 2
- PWY-8148: 6, 2
- nitric oxide biosynthesis II (mammals): 6, 3
- NAD salvage pathway V (PNC V cycle): 6, 4
- autoinducer AI-2 biosynthesis I: 6, 2
- autoinducer AI-2 biosynthesis II (Vibrio): 6, 2
- methylglyoxal degradation V: 6, 12
- lactate fermentation to acetate, CO2 and hydrogen (Desulfovibrionales): 6, 3
- 2'-deoxy-alpha-D-ribose 1-phosphate degradation: 6, 3
- ethylmalonyl-CoA pathway: 6, 7
- pyruvate fermentation to acetone: 6, 6
- isopropanol biosynthesis (engineered): 6, 5
- L-lysine biosynthesis V: 6, 4
- UDP-alpha-D-glucose biosynthesis I: 6, 5
- erythro-tetrahydrobiopterin biosynthesis I: 6, 2
- threo-tetrahydrobiopterin biosynthesis: 6, 2
- L-lysine biosynthesis III: 6, 6
- L-cysteine biosynthesis I: 6, 6
- S-methyl-5-thio-alpha-D-ribose 1-phosphate degradation III: 6, 6
- L-phenylalanine degradation II (anaerobic): 6, 17
- L-phenylalanine biosynthesis I: 6, 7
- L-phenylalanine degradation VI (Stickland reaction): 6, 9
- L-phenylalanine biosynthesis III (cytosolic, plants): 6, 6
- 4-aminobutanoate degradation III: 6, 11
- photorespiration: 6, 4
- photorespiration II: 6, 5
- photorespiration III: 6, 4
- glyoxylate assimilation: 6, 11
- UDP-N-acetyl-D-galactosamine biosynthesis III: 6, 2
- catechol degradation to 2-hydroxypentadienoate I: 6, 1
- 2-nitrotoluene degradation: 6, 1
- toluene degradation to 2-hydroxypentadienoate I (via o-cresol): 6, 1
- toluene degradation II (aerobic) (via 4-methylcatechol): 6, 1
- toluene degradation to 2-hydroxypentadienoate (via toluene-cis-diol): 6, 1
- pentose phosphate pathway (oxidative branch) I: 6, 4
- CDP-6-deoxy-D-gulose biosynthesis: 6, 3
- D-fructuronate degradation: 6, 4
- 3,6-anhydro-alpha-L-galactopyranose degradation: 6, 4
- biotin-carboxyl carrier protein assembly: 6, 8
- IMPSYN-HIGH-HCO3: 6, 4
- succinate fermentation to butanoate: 6, 9
- ethylene glycol degradation: 6, 10
- sorbitol biosynthesis II: 6, 2
- flavonoid biosynthesis: 6, 4
- xanthohumol biosynthesis: 6, 4
- flavonoid di-C-glucosylation: 6, 4
- chorismate biosynthesis from 3-dehydroquinate: 6, 5
- S-methyl-5-thio-alpha-D-ribose 1-phosphate degradation I: 6, 5
- THIAZOLE-SYN-GS1: 6, 9
- acyl-[acyl-carrier protein] thioesterase pathway: 6, 1
- palmitoleate biosynthesis II (plants and bacteria): 6, 1
- mycobacterial sulfolipid biosynthesis: 6, 1
- succinate to cytochrome bo oxidase electron transfer: 6, 2
- NADH to fumarate electron transfer: 6, 2
- hydrogen to fumarate electron transfer: 6, 2
- succinate to plastoquinol oxidase: 6, 2
- NAD salvage pathway II (PNC IV cycle): 5, 6
- phosphate acquisition: 5, 3
- adenosine ribonucleotides de novo biosynthesis: 5, 3
- coenzyme A biosynthesis I (prokaryotic): 5, 3
- NAD de novo biosynthesis IV (anaerobic): 5, 4
- NAD de novo biosynthesis III: 5, 4
- urea cycle: 5, 6
- chitin degradation to ethanol: 5, 7
- glycine betaine degradation I: 5, 4
- L-threonine degradation V: 5, 11
- glycine betaine degradation III: 5, 4
- cis-genanyl-CoA degradation: 5, 5
- ketogenesis: 5, 5
- PWY-8425: 5, 5
- L-ornithine biosynthesis II: 5, 4
- ammonia assimilation cycle III: 5, 6
- L-asparagine biosynthesis III (tRNA-dependent): 5, 9
- coenzyme B biosynthesis: 5, 1
- trehalose degradation I (low osmolarity): 5, 5
- nicotine biosynthesis: 5, 3
- glyphosate degradation II: 5, 1
- Salmonella enterica serotype O:54 O antigen biosynthesis: 5, 3
- tetrahydromonapterin biosynthesis: 5, 1
- preQ0 biosynthesis: 5, 1
- toxoflavin biosynthesis: 5, 3
- assimilatory sulfate reduction III: 5, 7
- L-arginine biosynthesis IV (archaebacteria): 5, 7
- L-serine biosynthesis I: 5, 4
- S-methyl-5-thio-alpha-D-ribose 1-phosphate degradation II: 5, 6
- L-tyrosine degradation V (Stickland reaction): 5, 7
- PWY-8017-2: 5, 7
- L-phenylalanine biosynthesis II: 5, 7
- L-histidine degradation V: 5, 6
- beta-alanine degradation II: 5, 3
- ethylene glycol biosynthesis (engineered): 5, 4
- mannitol cycle: 5, 2
- D-sorbitol degradation I: 5, 2
- chitin derivatives degradation: 5, 4
- mannitol degradation II: 5, 4
- nitrate reduction I (denitrification): 5, 5
- nitrate reduction VII (denitrification): 5, 5
- taurine biosynthesis I: 5, 3
- PWY-8359: 5, 4
- putrescine degradation I: 5, 13
- acrylate degradation II: 5, 4
- diethylphosphate degradation: 5, 3
- phosphatidylcholine biosynthesis I: 5, 2
- Entner-Doudoroff shunt: 5, 3
- 5-aminoimidazole ribonucleotide biosynthesis I: 5, 6
- pyrimidine ribonucleosides salvage II: 5, 2
- inosine-5'-phosphate biosynthesis II: 5, 3
- all-trans-farnesol biosynthesis: 5, 3
- spermine and spermidine degradation I: 5, 1
- L-histidine degradation III: 5, 4
- PHLOROGLUCINOL-DEG-PWY: 5, 4
- 5'-deoxyadenosine degradation I: 5, 2
- 4-nitrotoluene degradation I: 5, 11
- p-cymene degradation to p-cumate: 5, 11
- (-)-dehydrodiconiferyl alcohol degradation: 5, 11
- L-threonine degradation III (to methylglyoxal): 5, 2
- PWY-8142: 5, 0
- aromatic polyketides biosynthesis: 5, 1
- phloridzin biosynthesis: 5, 1
- flavonoid biosynthesis (in equisetum): 5, 1
- L-phenylalanine degradation V: 5, 1
- tetrahydropteridine recycling: 5, 1
- pyrimidine ribonucleosides degradation: 5, 2
- inulin degradation: 5, 3
- allantoin degradation to ureidoglycolate II (ammonia producing): 5, 2
- siroheme biosynthesis: 5, 4
- pinoresinol degradation: 5, 9
- heme b biosynthesis IV (Gram-positive bacteria): 5, 4
- fatty acid beta-oxidation III (unsaturated, odd number): 5, 1
- fatty acid beta-oxidation V (unsaturated, odd number, di-isomerase-dependent): 5, 1
- oleate beta-oxidation (isomerase-dependent, yeast): 5, 1
- oleate beta-oxidation (thioesterase-dependent, yeast): 5, 1
- oleate beta-oxidation (reductase-dependent, yeast): 5, 1
- phosphinothricin tripeptide biosynthesis: 5, 2
- phosalacine biosynthesis: 5, 2
- adenosylcobinamideGDP salvage from cobinamide II: 5, 2
- cobalamin salvage (eukaryotic): 5, 2
- thiazole component of thiamine diphosphate biosynthesis I: 5, 8
- menaquinol-7 biosynthesis: 5, 2
- menaquinol-10 biosynthesis: 5, 2
- menaquinol-11 biosynthesis: 5, 2
- menaquinol-12 biosynthesis: 5, 2
- menaquinol-13 biosynthesis: 5, 2
- photosynthesis light reactions: 5, 3
- superoxide radicals degradation: 4, 6
- PWY2: 4, 5
- PWY1: 4, 6
- nitric oxide biosynthesis I (plants): 4, 1
- reductive acetyl coenzyme A pathway I (homoacetogenic bacteria): 4, 4
- NAD biosynthesis from 2-amino-3-carboxymuconate semialdehyde: 4, 3
- 4-amino-2-methyl-5-diphosphomethylpyrimidine biosynthesis II: 4, 2
- S-adenosyl-L-methionine cycle II: 4, 2
- spermidine biosynthesis I: 4, 2
- adenine and adenosine salvage II: 4, 3
- L-carnitine degradation III: 4, 14
- protocatechuate degradation I (meta-cleavage pathway): 4, 15
- L-threonine degradation I: 4, 6
- mevalonate pathway II (archaea): 4, 4
- ketolysis: 4, 6
- isoprene biosynthesis II (engineered): 4, 4
- mevalonate pathway III (archaea): 4, 4
- mevalonate pathway IV (archaea): 4, 4
- mevalonate pathway I: 4, 4
- ammonia assimilation cycle II: 4, 2
- L-aspartate degradation II (aerobic): 4, 3
- L-aspartate degradation III (anaerobic): 4, 3
- L-ornithine biosynthesis I: 4, 4
- D-glucarate degradation II: 4, 13
- Escherichia coli serotype O:85/Salmonella enterica serotype O:17 O antigen biosynthesis: 4, 2
- Escherichia coli serotype O:1B/Salmonella enterica serotype O:42 O antigen biosynthesis: 4, 2
- 6-hydroxymethyl-dihydropterin diphosphate biosynthesis III (Chlamydia): 4, 3
- itaconate degradation: 4, 2
- L-homoserine biosynthesis: 4, 4
- sulfate activation for sulfonation: 4, 4
- assimilatory sulfate reduction II: 4, 5
- L-cysteine biosynthesis VII (from S-sulfo-L-cysteine): 4, 2
- thiamine diphosphate biosynthesis III (Staphylococcus): 4, 2
- thiamine diphosphate biosynthesis IV (eukaryotes): 4, 2
- L-methionine salvage from L-homocysteine: 4, 2
- L-homocysteine biosynthesis: 4, 6
- seleno-amino acid detoxification and volatilization I: 4, 3
- seleno-amino acid detoxification and volatilization III: 4, 3
- L-methionine degradation II: 4, 3
- dimethyl sulfide biosynthesis from methionine: 4, 3
- rosmarinic acid biosynthesis I: 4, 7
- 4-hydroxybenzoate biosynthesis I (eukaryotes): 4, 12
- L-tyrosine biosynthesis I: 4, 5
- beta-alanine degradation I: 4, 3
- 4-hydroxyphenylacetate degradation: 4, 9
- traumatin and (Z)-3-hexen-1-yl acetate biosynthesis: 4, 3
- erythritol biosynthesis I: 4, 3
- erythritol biosynthesis II: 4, 3
- N-acetylglucosamine degradation I: 4, 3
- D-sorbitol biosynthesis I: 4, 1
- sucrose biosynthesis III: 4, 1
- ammonia oxidation II (anaerobic): 4, 1
- nitrite-dependent anaerobic methane oxidation: 4, 1
- L-cysteine biosynthesis IX (Trichomonas vaginalis): 4, 5
- anthranilate degradation II (aerobic): 4, 5
- 4-hydroxy-2(1H)-quinolone biosynthesis: 4, 7
- sedoheptulose bisphosphate bypass: 4, 2
- lactose and galactose degradation I: 4, 8
- N-acetyl-D-galactosamine degradation: 4, 5
- D-galactosamine and N-acetyl-D-galactosamine degradation: 4, 5
- 5-aminoimidazole ribonucleotide biosynthesis II: 4, 5
- L-valine degradation III (oxidative Stickland reaction): 4, 2
- PWY-8184: 4, 2
- L-leucine degradation V (oxidative Stickland reaction): 4, 2
- mono-trans, poly-cis decaprenyl phosphate biosynthesis: 4, 3
- bisabolene biosynthesis (engineered): 4, 2
- L-histidine degradation I: 4, 4
- phosphopantothenate biosynthesis III (archaebacteria): 4, 3
- 4-coumarate degradation (anaerobic): 4, 10
- beta-D-glucuronide and D-glucuronate degradation: 4, 1
- maltose degradation: 4, 2
- tetrahydrofolate biosynthesis II: 4, 2
- L-lactaldehyde degradation (anaerobic): 4, 1
- FUCDEGRA-NP: 4, 1
- CMP-N-acetylneuraminate biosynthesis II (bacteria): 4, 1